A KEGG organism pathway
Organism: Escherichia coli APEC O78 (APEC) (Prokaryotes > Bacteria > Enterobacteria > Escherichia)
The steps and any description are KEGG's general ones. This genome's genes are matched to them by orthology.

## Reactions
  Propenoyl-CoA <=> 3-Hydroxypropionyl-CoA. 3-Hydroxypropionyl-CoA <=> Propenoyl-CoA + H2O (R03045, EC 4.2.1.17). Catalysed by enoyl-CoA hydratase: APECO78_10700; 3-hydroxyacyl-CoA dehydrogenase / enoyl-CoA hydratase / 3-hydroxybutyryl-CoA epimerase: fadJ (APECO78_15520); 3-hydroxyacyl-CoA dehydrogenase / enoyl-CoA hydratase / 3-hydroxybutyryl-CoA epimerase / enoyl-CoA isomerase: fadB (APECO78_23050).
  beta-Alanine <=> 3-Oxopropanoate. beta-Alanine + 2-Oxoglutarate <=> 3-Oxopropanoate + L-Glutamate (R00908, EC 2.6.1.19). Catalysed by 4-aminobutyrate aminotransferase: APECO78_10385; 4-aminobutyrate aminotransferase / (S)-3-amino-2-methylpropionate transaminase / 5-aminovalerate transaminase: APECO78_16900.
  beta-Alanine => Pantothenate. ATP + (R)-Pantoate + beta-Alanine <=> AMP + Diphosphate + Pantothenate (R02473, EC 6.3.2.1). Catalysed by pantoate--beta-alanine ligase: panC (APECO78_04105).
  L-Aspartate => beta-Alanine. L-Aspartate <=> beta-Alanine + CO2 (R00489, EC 4.1.1.11, 4.1.1.15). Catalysed by aspartate 1-decarboxylase: APECO78_04095; glutamate decarboxylase: APECO78_11190, APECO78_21375.
  5,6-Dihydrouracil <=> Uracil. 5,6-Dihydrouracil + NAD+ <=> Uracil + NADH + H+ (R00977, EC 1.3.1.1). Catalysed by dihydropyrimidine dehydrogenase (NAD+) subunit PreT: APECO78_14445; dihydropyrimidine dehydrogenase (NAD+) subunit PreA: APECO78_14450.
  5,6-Dihydrouracil <=> 3-Ureidopropionate. 5,6-Dihydrouracil + H2O <=> 3-Ureidopropionate (R02269, EC 3.5.2.2). Catalysed by dihydropyrimidinase: APECO78_18080.
  4-Aminobutyraldehyde => 4-Aminobutanoate. 4-Aminobutyraldehyde + NAD+ + H2O <=> 4-Aminobutanoate + NADH + H+ (R02549, EC 1.2.1.19). Catalysed by aminobutyraldehyde dehydrogenase: APECO78_10935.
  1,3-Diaminopropane => 3-Aminopropanal. 1,3-Diaminopropane + Oxygen + H2O <=> 3-Aminopropanal + Ammonia + Hydrogen peroxide (R03139, EC 1.4.3.21). Catalysed by primary-amine oxidase: tynA (APECO78_10665).

## Compounds on the reference map, across all species
Acetyl-CoA; L-Aspartate; Malonyl-CoA; beta-Alanine; Propanoyl-CoA; Uracil; L-Histidine; 3-Oxopropanoate; Spermidine; 4-Aminobutanoate; Malonate; Carnosine; 5,6-Dihydrouracil; 4-Aminobutyraldehyde; Spermine; Propynoate; Pantothenate; Propenoyl-CoA; 1,3-Diaminopropane; 3-Hydroxypropanoate; N-Acetyl-beta-alanine; beta-Alanyl-N(pi)-methyl-L-histidine; beta-Alanyl-CoA; 3-Ureidopropionate; D-4'-Phosphopantothenate; Quinolinate; beta-Alanyl-L-arginine; beta-Alanyl-L-lysine; 3-Aminopropanal; 3-Hydroxypropionyl-CoA; beta-Nitropropanoate; 3-Aminopropiononitrile

Name of this pathway: beta-Alanine metabolism - Escherichia coli APEC O78 (APEC)
KEGG pathway ecoa00410
Class: Metabolism > Metabolism of other amino acids

## Related pathways
  Fatty acid biosynthesis; Pyrimidine metabolism; Alanine, aspartate and glutamate metabolism; Arginine and proline metabolism; Cyanoamino acid metabolism; Propanoate metabolism; Pantothenate and CoA biosynthesis
